# De Novo Triacylglycerol Biosynthesis TG(i-21:0/13:0/a-13:0) (SMP0107594, PW108635)

Organism: Rattus norvegicus
Category: Metabolic

## Description
A triglyceride (TG, triacylglycerol, TAG, or triacylglyceride) is an ester derived from glycerol and three fatty acids. Triglycerides are the main constituents of body fat in humans and other animals, as well as vegetable fat. They are also present in the blood to enable the bidirectional transference of adipose fat and blood glucose from the liver, and are a major component of human skin oils (Wikipedia). De novo biosynthesis of triglycerides is also known as the phosphatidic acid pathway, and it is mainly associated with the liver and adipose tissue. All membrane-localized enzymes are coloured dark green in the image. First, dihydroxyacetone phosphate (or glycerone phosphate) from glycolysis is used by the cytosolic enzyme glycerol-3-phosphate dehydrogenase [NAD(+)] to synthesize sn-glycerol 3-phosphate. Second, the mitochondrial outer membrane enzyme glycerol-3-phosphate acyltransferase esterifies an acyl-group to the sn-1 position of sn-glycerol 3-phosphate to form 1-acyl-sn-glycerol 3-phosphate (lysophosphatidic acid or LPA). The next three steps are localized to the endoplasmic reticulum membrane. The enzyme 1-acyl-sn-glycerol-3-phosphate acyltransferase converts LPA into phosphatidic acid (1,2-diacyl-sn-glycerol 3-phosphate) by esterifying an acyl-group to the sn-2 position of the glycerol backbone. Next, magnesium-dependent phosphatidate phosphatase catalyzes the conversion of phosphatidic acid into diacylglycerol. Last, the enzyme diacylglycerol O-acyltransferase synthesizes triacylglycerol from diacylglycerol and a fatty acyl-CoA.

## Steps
1. NADH + Dihydroxyacetone phosphate + Hydrogen Ion => NAD + Glycerol 3-phosphate; catalysed by Glycerol-3-phosphate dehydrogenase [NAD(+)], cytoplasmic (Gpd1l)
2. Isoheneicosanoyl-CoA + Glycerol 3-phosphate => Coenzyme A + LPA(i-21:0/0:0); catalysed by Glycerol-3-phosphate acyltransferase 2, mitochondrial (Gpat2)
3. Transport: LPA(i-21:0/0:0) [Mitochondrial Outer Membrane] => LPA(i-21:0/0:0) [Endoplasmic Reticulum Membrane]
4. LPA(i-21:0/0:0) + Tridecanoyl-CoA => Coenzyme A + PA(i-21:0/13:0); catalysed by 1-acylglycerol-3-phosphate O-acyltransferase 1
5. Water + PA(i-21:0/13:0) => DG(i-21:0/13:0/0:0) + Phosphate; catalysed by Lipin 2
6. DG(i-21:0/13:0/0:0) + Anteisotridecanoyl-CoA => Coenzyme A + TG(i-21:0/13:0/a-13:0); catalysed by Diacylglycerol O-acyltransferase (Dgat1)

## Linked pathways
Glycolysis via Dihydroxyacetone phosphate

## Proteins
Glycerol-3-phosphate dehydrogenase [NAD(+)] (Gpd1l, D3ZAP9); Glycerol-3-phosphate acyltransferase 2, mitochondrial (Gpat2, D3ZI76); 1-acylglycerol-3-phosphate O-acyltransferase 1; Lipin 2; Diacylglycerol O-acyltransferase 1 (Dgat1, Q9ERM3)

## Metabolites
Anteisotridecanoyl-CoA; Coenzyme A; DG(i-21:0/13:0/0:0); Dihydroxyacetone phosphate; Glycerol 3-phosphate; Hydrogen Ion; Isoheneicosanoyl-CoA; LPA(i-21:0/0:0); NAD; NADH; PA(i-21:0/13:0); Phosphate; TG(i-21:0/13:0/a-13:0); Tridecanoyl-CoA; Water